2702.482 (emmamglass/bacterialvaginosis_interactions): Citrate cycle (TCA cycle)
Organism: Gardnerella vaginalis
4 reactions and 4 genes.
The model file names no subsystems; reactions are grouped by the subsystem or pathway that their identifiers have in BiGG, VMH, KEGG or MetaCyc, so a group may be only a fragment of its pathway.
Identifiers like gva:HMPREF0424_0636 are KEGG genes, often of other species, which seem to stand in for this genome's matching genes.

reaction | equation | compartment | EC | gene rule | PMID
rxn30643_c: Complex_II | Q + Succinate <=> QH2 + Fumarate | cytosol | 1.3.5.1 | gva:HMPREF0424_0636 or gva:HMPREF0424_0867 | -
rxn33856_c: Fumarate Hydratase | L-Malate <=> H2O + Fumarate | cytosol | 4.2.1.2 | ccv:CCV52592_0433 | -
rxn34245_c: Malate Dehydrogenase (Nad) | NAD + L-Malate <=> NADH + Oxaloacetate + H+ | cytosol | 1.1.1.299, 1.1.1.37 | gva:HMPREF0424_0584 | -
rxn00256_c: Acetyl-Coa:Oxaloacetate C-Acetyltransferase (Thioester-Hydrolysing) | H2O + Acetyl-CoA + Oxaloacetate => Citrate + CoA + H+ | cytosol | 2.3.3.1, 2.3.3.16, 2.3.3.3 | - | -